A KEGG organism pathway
Organism: Campylobacter jejuni subsp. jejuni 00-6200 (Prokaryotes > Bacteria > Campylobacterota > Campylobacter)
Projected from a reference pathway through KEGG orthologs, so not all of it need apply to this organism.

Reactions:
D-Glucose 1-phosphate => UDP-glucose. UTP + D-Glucose 1-phosphate <=> Diphosphate + UDP-glucose (R00289, EC 2.7.7.9). Catalysed by UTP--glucose-1-phosphate uridylyltransferase: PJ18_07785.
D-Altronate => 2-Dehydro-3-deoxy-D-gluconate. D-Altronate <=> 2-Dehydro-3-deoxy-D-gluconate + H2O (R01540, EC 4.2.1.7). Catalysed by altronate dehydratase small subunit: PJ18_02400; altronate dehydratase large subunit: PJ18_02405.
D-Ribulose 5-phosphate <=> D-Xylulose 5-phosphate (R01529, EC 5.1.3.1). Catalysed by ribulose-phosphate 3-epimerase: PJ18_02220.

Name of this pathway: Pentose and glucuronate interconversions - Campylobacter jejuni subsp. jejuni 00-6200
KEGG pathway cjw00040
Class: Metabolism > Carbohydrate metabolism
